FSW8-bin-3_model_KBase_model (celawson87/reverseEcology): Streptomycin biosynthesis
Organism: an organism or community that the file does not name
3 reactions and 3 genes.
The model file names no subsystems; reactions are grouped by the subsystem or pathway that their identifiers have in BiGG, VMH, KEGG or MetaCyc, so a group may be only a fragment of its pathway.

1. 1D myo Inositol 3 phosphate phosphohydrolase (rxn00883_c0), EC 3.1.3.25
   H2O + Inositol 3-phosphate => Phosphate + L-Inositol  (cytosol_0)
   Genes: FSW8-bin-3.genome.CDS.3098

2. myo-Inositol:NAD+ 2-oxidoreductase (rxn00879_c0), EC 1.1.1.18
   NAD + L-Inositol <=> NADH + H+ + 2-Inosose  (cytosol_0)
   Genes: FSW8-bin-3.genome.CDS.2769

3. ATP:D-glucose 6-phosphotransferase (rxn00216_c0), EC 2.7.1.1, 2.7.1.2
   ATP + D-Glucose <=> ADP + H+ + D-glucose-6-phosphate  (cytosol_0)
   Genes: FSW8-bin-3.genome.CDS.2389